Lysine biosynthesis in Bacteroidales bacterium UBA5918
Subsystem of 1950664.0 (lanl/friendlyNets), a genome-scale metabolic model of Bacteroidales bacterium UBA5918. It holds 11 reactions and 11 genes.
The model file names no subsystems; reactions are grouped by the subsystem or pathway that their identifiers have in BiGG, VMH, KEGG or MetaCyc, so a group may be only a fragment of its pathway.

reaction | equation | compartment | EC | gene rule | PMID
N6-(L-1,3-Dicarboxypropyl)-L-lysine:NADP+ oxidoreductase | NADP + Saccharopine + H2O ⇌ NADPH + 2-Aminoadipate 6-semialdehyde + L-Glutamate + H+ | cytosol | 1.5.1.10 | MDA3821529.1 | -
N-Succinyl-L-2,6-diaminoheptanedioate:2-oxoglutarate amino-transferase | L-Glutamate + N-Succinyl-L-2-amino-6-oxopimelate → 2-Oxoglutarate + N-Succinyl-L-2,6-diaminopimelate | cytosol | 2.6.1.17 | - | -
N-Succinyl-LL-2,6-diaminoheptanedioate amidohydrolase | N-Succinyl-L-2,6-diaminopimelate + H2O ⇌ LL-2,6-Diaminopimelate + Succinate | cytosol | 3.5.1.18 | MDA3823618.1 | -
LL-2,6-Diaminoheptanedioate 2-epimerase | LL-2,6-Diaminopimelate → meso-2,6-Diaminopimelate | cytosol | 5.1.1.7 | - | -
UDP-N-acetylmuramoyl-L-alanyl-D-glutamate:(L)-meso-2,6-diaminoheptanedioate gamma-ligase (ADP-forming) | meso-2,6-Diaminopimelate + UDP-N-acetylmuramoyl-L-alanyl-D-glutamate + ATP → UDP-N-acetylmuramoyl-L-alanyl-D-gamma-glutamyl-meso-2-6-diaminopimelate + ADP + Phosphate + H+ | cytosol | 6.3.2.13 | MDA3823565.1 | -
UDP-N-acetylmuramoyl-L-alanyl-D-glutamyl-meso-2,6-diaminoheptanedioate:D-alanyl-D-alanine ligase(ADP-forming) | ATP + Ala-Ala + UDP-N-acetylmuramoyl-L-alanyl-D-gamma-glutamyl-meso-2-6-diaminopimelate → ADP + Phosphate + H+ + UDP-N-acetylmuramoyl-L-alanyl-D-glutamyl-6-carboxy-L-lysyl-D-alanyl- D-alanine | cytosol | 6.3.2.10, 6.3.2.15 | MDA3823062.1 or MDA3821583.1 or MDA3823487.1 | -
meso-2,6-diaminoheptanedioate carboxy-lyase (L-lysine-forming) | H+ + meso-2,6-Diaminopimelate → CO2 + L-Lysine | cytosol | 4.1.1.20 | MDA3823833.1 or MDA3823953.1 or MDA3823576.1 | -
L-aspartate-4-semialdehyde hydro-lyase [adding pyruvate and cyclizing; (2S,4S)-4-hydroxy-2,3,4,5-tetrahydrodipicolinate-forming] | Pyruvate + L-Aspartate4-semialdehyde ⇌ (2S,4S)-4-Hydroxy-2,3,4,5-tetrahydrodipicolinate + H2O + H+ | cytosol | 4.3.3.7 | MDA3823982.1 | -
rxn03012 | L-2-Amino-6-oxopimelate → H2O + H+ + tetrahydrodipicolinate | cytosol | 3.5.99.- | - | -
Succinyl-CoA:2,3,4,5-tetrahydropyridine-2,6-dicarboxylate N-succinyltransferase | tetrahydrodipicolinate + H2O + Succinyl-CoA → N-Succinyl-L-2-amino-6-oxopimelate + CoA | cytosol | 2.3.1.117 | MDA3822907.1 | -
2,3,4,5-Tetrahydrodipicolinate:NADP+ oxidoreductase | NADPH + H+ + Dihydrodipicolinate → NADP + tetrahydrodipicolinate | cytosol | 1.3.1.26 | - | -

Genes: MDA3821529.1, MDA3823565.1, MDA3823833.1, MDA3823953.1, MDA3823576.1, MDA3823062.1, MDA3821583.1, MDA3823487.1, MDA3822907.1, MDA3823618.1, MDA3823982.1